One subsystem of Arabidopsis (sysbiolux/ISB705MetabolicNetworkModeling), a genome-scale metabolic model of Arabidopsis thaliana: 23 reactions and 20 genes.
The model file names no subsystems; reactions are grouped by the subsystem or pathway that their identifiers have in BiGG, VMH, KEGG or MetaCyc, so a group may be only a fragment of its pathway.

1. proline iminopeptidase
   H2O_c -> L-Proline  (cytosol)
   Genes: PIP [AT2G14260] or LAP1 [AT2G24200] or AT4G30910

2. pyrroline-5-carboxylate reductase
   L-Proline + NAD+ <-> (S)-1-Pyrroline-5-carboxylate + H+_c + NADH  (cytosol)
   Genes: P5CR [AT5G14800]

3. pyrroline-5-carboxylate reductase
   H+_c + L-1-Pyrroline-3-hydroxy-5-carboxylate + NADH -> NAD+ + trans-4-Hydroxy-L-proline  (cytosol)
   Genes: P5CR [AT5G14800]

4. delta 1-pyrroline-5-carboxylate synthetase A / P5CS A (P5CS1)
   L-Glutamate 5-semialdehyde + NADP+ + Orthophosphate_c <-> H+_c + L-Glutamyl 5-phosphate + NADPH  (cytosol)
   Genes: P5CS2 [AT3G55610]

5. semialdehyde dehydrogenase family protein
   N-Acetyl-L-glutamate 5-semialdehyde + NADP+ + Orthophosphate_c <-> H+_c + N-Acetyl-L-glutamate 5-phosphate + NADPH  (cytosol)

6. L-Glutamate 5-semialdehyde:NAD+ oxidoreductase
   H2O_c + L-Glutamate 5-semialdehyde + NAD+ <-> H+_c + L-Glutamate_c + NADH  (cytosol)
   Genes: NF

7. delta 1-pyrroline-5-carboxylate synthetase A / P5CS A (P5CS1)
   ATP_c + L-Glutamate_c -> ADP_c + L-Glutamyl 5-phosphate  (cytosol)
   Genes: P5CS2 [AT3G55610]

8. arginine biosynthesis protein ArgJ family
   Acetyl-CoA + L-Glutamate_c -> CoA_c + N-Acetyl-L-glutamate  (cytosol)
   Genes: AT2G37500

9. arginine biosynthesis protein ArgJ family
   L-Glutamate_c + N-Acetylornithine <-> L-Ornithine_c + N-Acetyl-L-glutamate  (cytosol)
   Genes: AT2G37500

10. arginase, putative
   H2O_c + L-Arginine <-> L-Ornithine_c + Urea  (cytosol)
   Genes: ARGAH1 [AT4G08900]

11. ornithine--oxo-acid aminotransferase (ornithine aminotransferase/ornithine ketoacid aminotransferase), putative
   2-Oxoglutarate_c + L-Ornithine_c <-> L-Glutamate 5-semialdehyde + L-Glutamate_c  (cytosol)

12. acetylornithine aminotransferase, mitochondrial, putative / acetylornithine transaminase, putative / AOTA, putative / ACOAT, putative
   2-Oxoglutarate_c + N-Acetylornithine <-> L-Glutamate_c + N-Acetyl-L-glutamate 5-semialdehyde  (cytosol)

13. ornithine carbamoyltransferase, chloroplast / ornithine transcarbamylase / OTCase (OTC)
   Carbamoyl phosphate + L-Ornithine_c -> L-Citrulline_c + Orthophosphate_c  (cytosol)
   Genes: OTC [AT1G75330] Closed in the default model.

14. aspartate/glutamate/uridylate kinase family protein
   ATP_c + N-Acetyl-L-glutamate -> ADP_c + N-Acetyl-L-glutamate 5-phosphate  (cytosol)
   Genes: NAGK [AT3G57560]

15. oxidoreductase, 2OG-Fe(II) oxygenase family protein
   2-Oxoglutarate_c + L-Proline + Oxygen_c -> CO2_c + Succinate_c + trans-4-Hydroxy-L-proline  (cytosol)
   Genes: AT3G28480

16. arginine decarboxylase 1 (SPE1) (ARGDC)
   L-Arginine -> Agmatine + CO2_c  (cytosol)
   Genes: ADC1 [AT2G16500] or ADC2 [AT4G34710]

17. aminoacylase, putative / N-acyl-L-amino-acid amidohydrolase, putative
   H2O_c + N-Acetylornithine -> Acetate_c + L-Ornithine_c  (cytosol)
   Genes: AT1G44180 or AT1G44820 or AT4G17830

18. copper amine oxidase, putative
   H2O_c + Oxygen_c + Putrescine <-> 4-Aminobutanal + H2O2 + NH3_c  (cytosol)

19. aldehyde dehydrogenase, mitochondrial (ALDH3)
   4-Aminobutanal + H2O_c + NADP+ -> 4-Aminobutanoate + NADPH  (cytosol)
   Genes: ALDH2B7 [AT1G23800] or ALDH7B4 [AT1G54100] or ALDH2B4 [AT3G48000] or ALDH3I1 [AT4G34240]

20. ornithine carbamoyltransferase, chloroplast / ornithine transcarbamylase / OTCase (OTC)
   Carbamoyl phosphate + L-Ornithine_m <-> L-Citrulline_m + Orthophosphate_m  (mitochondrion)
   Genes: OTC [AT1G75330]

21. ornithine carbamoyltransferase, chloroplast / ornithine transcarbamylase / OTCase (OTC)
   Carbamoyl phosphate + L-Ornithine_p <-> L-Citrulline_p + Orthophosphate_p  (plastid)
   Genes: OTC [AT1G75330]

22. aldehyde dehydrogenase, mitochondrial (ALDH3)
   H2O_c + N4-Acetylaminobutanal + NAD+ -> 4-Acetamidobutanoate + H+_c + NADH  (cytosol)
   Genes: ALDH2B7 [AT1G23800] or ALDH7B4 [AT1G54100] or ALDH2B4 [AT3G48000] or ALDH3I1 [AT4G34240]

23. aspartate aminotransferase, cytoplasmic isozyme 2 / transaminase A (ASP4)
   2-Oxoglutarate_c + L-erythro-4-Hydroxyglutamate -> D-4-Hydroxy-2-oxoglutarate + L-Glutamate_c  (cytosol)

Subsystem: Arginine and proline metabolism